Vitamin B2 metabolism in Escherichia coli MS 185 1
Subsystem of AGORA2 Escherichia coli MS 185 1, a genome-scale metabolic model of Escherichia coli MS 185 1, version 2.01. It holds 16 reactions and 23 genes.

1. 3,4-Dihydroxy-2-butanone-4-phosphate synthase, EC 4.1.99.12
   D-ribulose 5-phosphate(2-) → 3,4-dihydroxy-2-butanone 4-phosphate + Formate + H+  (cytosol)
   Genes: 749546.3.1878_6.peg

2. riboflavin synthase, EC 2.5.1.9
   4-(1-D-Ribitylamino)-5-aminouracil + 3,4-dihydroxy-2-butanone 4-phosphate → 6,7-Dimethyl-8-(1-D-ribityl)lumazine + 2 H2O + phosphate  (cytosol)
   Genes: 749546.3.3521_8.peg

3. riboflavin synthase, EC 2.5.1.9
   2 6,7-Dimethyl-8-(1-D-ribityl)lumazine → 4-(1-D-Ribitylamino)-5-aminouracil + Riboflavin  (cytosol)
   Genes: 749546.3.4555_10.peg

4. CTP:riboflavin 5-phosphotransferase
   CTP + Riboflavin ⇌ CDP + FMN + H+  (cytosol)
   Genes: WP_001296434.1

5. Acid Phosphatase (FMN), EC 3.1.3.2
   FMN + H2O → phosphate + Riboflavin  (cytosol)
   Genes: WP_000114254.1

6. Riboflavin Kinase, EC 2.7.1.26
   ATP + Riboflavin → ADP + FMN + H+  (cytosol)
   Genes: 749546.3.2322_19_17.peg

7. FMN Adenylyltransferase, EC 2.7.7.2
   ATP + FMN + H+ → FAD + Diphosphate  (cytosol)
   Genes: 749546.3.2322_19_17.peg

8. FMN reductase, EC 1.5.1.29
   FMN + H+ + NADH → Reduced FMN + NAD+  (cytosol)
   Genes: WP_001179443.1 or HMPREF9549_RS14705

9. diaminohydroxyphosphoribosylaminopryrimidine deaminase (25drapp), EC 3.5.4.26
   2,5-Diamino-6-(ribosylamino)-4-(3H)-pyrimidinone 5-phosphate + H2O + H+ → 5-Amino-6-(5-phosphoribosylamino)uracil + Ammonium  (cytosol)
   Genes: 749546.3.3520_2_5.peg

10. 5-amino-6-(5-phosphoribosylamino)uracil reductase, EC 1.1.1.193
   5-Amino-6-(5-phosphoribosylamino)uracil + H+ + NADPH → 5-Amino-6-(5-phosphoribitylamino)uracil + NADP+  (cytosol)
   Genes: 749546.3.3520_2_5.peg

11. pyrimidine phosphatase, EC 3.1.3.-
   5-Amino-6-(5-phosphoribitylamino)uracil + H2O → 4-(1-D-Ribitylamino)-5-aminouracil + phosphate  (cytosol)
   Genes: WP_001298457.1

12. Ferroxidase, EC 1.16.3.1
   4 Fe2+ + 4 H+ + O2 → 4 Fe3+ + 2 H2O  (cytosol)
   Genes: HMPREF9549_RS00620

13. GTP cyclohydrolase II, EC 3.5.4.25
   GTP + 3 H2O → 2,5-Diamino-6-hydroxy-4-(5-phosphoribosylamino)-pyrimidine + Formate + 2 H+ + Diphosphate  (cytosol)
   Genes: 749546.3.247.peg

14. diaminohydroxyphosphoribosylaminopyrimidine deaminase, EC 3.5.4.26
   2,5-Diamino-6-hydroxy-4-(5-phosphoribosylamino)-pyrimidine + H2O + H+ → 5-Amino-6-(5-phosphoribosylamino)uracil + Ammonium  (cytosol)
   Genes: (HMPREF9549_RS07170 and HMPREF9549_RS07170) or (HMPREF9549_RS08325 or WP_024198723.1)

15. GTP diphosphokinase, EC 2.7.6.5
   ATP + GTP → AMP + Guanosine 3-diphosphate 5-triphosphate + H+  (cytosol)
   Genes: HMPREF9549_RS07815 or HMPREF9549_RS16230 or WP_000226815.1

16. 5-Nucleotidase (dTMP), EC 3.1.3.35, 3.1.3.5, 3.1.3.89
   H2O + NMN → phosphate + N-Ribosylnicotinamide  (cytosol)
   Genes: (HMPREF9549_RS06855 or HMPREF9549_RS11135 or HMPREF9549_RS11145 or HMPREF9549_RS11140) or HMPREF9549_RS17980